AGORA2 Staphylococcus aureus M1016: Vitamin B12 metabolism
Organism: Staphylococcus aureus M1016
11 reactions and 3 genes.

1. Cobinamide adenyltransferase (CBIAT), EC 2.5.1.17
   ATP + Cobinamide + proton <-> Adenosyl cobinamide + triphosphate(5-)  (cytosol)

2. Adenosyl cobinamide kinase (ADOCBIK), EC 2.7.1.156
   Adenosyl cobinamide + ATP -> Adenosyl cobinamide phosphate + ADP + proton  (cytosol)

3. Adenosyl cobinamide phosphate guanyltransferase (ACBIPGT), EC 2.7.1.156
   Adenosyl cobinamide phosphate + GTP + proton -> Adenosine-GDP-cobinamide + Diphosphate  (cytosol)

4. Adenosylcobalamin 5-phosphate synthase (ADOCBLS), EC 3.1.3.73
   Adenosine-GDP-cobinamide + N1-(alpha-D-ribosyl)-5,6-dimethylbenzimidazole -> Adenosylcobalamin + GMP + proton  (cytosol)

5. cob(I)alamin adenosyltransferase (CBLAT), EC 2.5.1.17
   ATP + Cob(I)alamin + proton <-> Adenosylcobalamin + triphosphate(5-)  (cytosol)

6. Oxygen Independent coproporphyrinogen-III oxidase (CPPPGO2), EC 1.3.99.22
   2 S-Adenosyl-L-methionine + Coproporphyrinogen III -> 2 Carbon dioxide + 2 5-Deoxyadenosine + 2 L-methionine + Protoporphyrinogen IX  (cytosol)

7. alpha-ribazole 5-phosphate phosphatase (RZ5PP), EC 3.1.3.-
   N1-(5-Phospho-alpha-D-ribosyl)-5,6-dimethylbenzimidazole + Water -> hydrogenphosphate + N1-(alpha-D-ribosyl)-5,6-dimethylbenzimidazole  (cytosol)

8. S adenosyl L methionine uroporphyrinogen III C methyltransferase (UPP3MT3)
   S-Adenosyl-L-methionine + Uroporphyrinogen III <-> S-Adenosyl-L-homocysteine + proton + Precorrin 1  (cytosol)
   Genes: U57_RS13680

9. S adenosyl L methionine precorrin 1 C methyltransferase (P1CM)
   S-Adenosyl-L-methionine + Precorrin 1 <-> S-Adenosyl-L-homocysteine + dihydrosirohydrochlorin  (cytosol)
   Genes: U57_RS13680

10. sirohydrochlorin dehydrogenase (NAD) (SHCHD2), EC 1.3.1.76, 2.1.1.107
   dihydrosirohydrochlorin + Nicotinamide adenine dinucleotide -> proton + Nicotinamide adenine dinucleotide - reduced + sirohydrochlorin  (cytosol)
   Genes: 1158710.3.1905_2.peg or 1158710.3.2123_1.peg

11. sirohydrochlorin ferrochelatase (SHCHF), EC 2.1.1.107, 1.3.1.76, 4.99.1.4
   Fe2+ + sirohydrochlorin -> 3 proton + Siroheme  (cytosol)

Genes: U57_RS13680, 1158710.3.1905_2.peg, 1158710.3.2123_1.peg